One subsystem of Latilactobacillus_curvatus_ELA214060_testmultiplegenomes (TheMEMOLab/SalmonMicrobialGenomeAtlas_SMGA), a genome-scale metabolic model of Latilactobacillus curvatus: 8 reactions and 8 genes.
The model file names no subsystems; reactions are grouped by the subsystem or pathway that their identifiers have in BiGG, VMH, KEGG or MetaCyc, so a group may be only a fragment of its pathway.

reaction | equation | compartment | EC | gene rule | PMID
UDP glucose 4 epimerase | UDPglucose ⇌ UDPgalactose | cytosol | 5.1.3.2 | Latilactobacillus_curvatus_ELA214060__testmultiplegenomes.RAST.CDS.12 | -
UDP D galactopyranose furanomutase | UDPgalactose ⇌ UDP-D-galacto-1,4-furanose | cytosol | 5.4.99.9 | Latilactobacillus_curvatus_ELA214060__testmultiplegenomes.RAST.CDS.1746 | -
UDP glucose alpha D galactose 1 phosphate uridylyltransferase | UDPglucose + Alpha-D-Galactose 1-phosphate ⇌ D-Glucose 1-phosphate + UDPgalactose | cytosol | 2.7.7.12 | Latilactobacillus_curvatus_ELA214060__testmultiplegenomes.RAST.CDS.1795 | -
ATP D galactose 1 phosphotransferase | ATP + D-Galactose → ADP + H+ + Alpha-D-Galactose 1-phosphate | cytosol | 2.7.1.6 | Latilactobacillus_curvatus_ELA214060__testmultiplegenomes.RAST.CDS.1775 | -
UTP alpha D galactose 1 phosphate uridylyltransferase | UTP + Alpha-D-Galactose 1-phosphate → Diphosphate + UDPgalactose | cytosol | 2.7.7.10 | Latilactobacillus_curvatus_ELA214060__testmultiplegenomes.RAST.CDS.1795 | -
ATP D tagatose 6 phosphate 1 phosphotransferase | ATP + D-Tagatose 6-phosphate ⇌ ADP + H+ + D-Tagatose 1,6-biphosphate | cytosol | 2.7.1.11, 2.7.1.144, 2.7.1.56 | Latilactobacillus_curvatus_ELA214060__testmultiplegenomes.RAST.CDS.539 | -
N acetyl D galactosamine 6 phosphate amidohydrolase | H2O + N Acetyl D galactosamine 6 phosphate C8H16NO9P ⇌ Acetate + D Galactosamine 6 phosphate C6H14NO8P | cytosol | 3.5.1.25 | Latilactobacillus_curvatus_ELA214060__testmultiplegenomes.RAST.CDS.1731 | -
Protein Npai phosphohistidine sugar Npai phosphotransferase | nprsphis + Galactitol ⇌ Galactitol 1-phosphate + phis | cytosol | 2.7.1.69 | (Latilactobacillus_curvatus_ELA214060__testmultiplegenomes.RAST.CDS.1382 or Latilactobacillus_curvatus_ELA214060__testmultiplegenomes.RAST.CDS.1383) or (Latilactobacillus_curvatus_ELA214060__testmultiplegenomes.RAST.CDS.1382 or Latilactobacillus_curvatus_ELA214060__testmultiplegenomes.RAST.CDS.1383) | -

Subsystem: Galactose metabolism